genome-scale metabolic model for Pseudomonas aeruginosa PAO1 (medeirosfilho1/Integration-paeruginosa): Lysine biosynthesis
Organism: Pseudomonas aeruginosa PAO1
8 reactions and 12 genes.

reaction | equation | compartment | EC | gene rule | PMID
L-Aspartate-4-semialdehyde hydro-lyase (adding pyruvate and | Pyruvate + L-Aspartate4-semialdehyde → 2 H2O + H+ + Dihydrodipicolinate | cytosol | 4.2.1.52 | (PA0223) or (dapA [PA1010]) or (PA1254) or (PA4188) | -
2,3,4,5-Tetrahydrodipicolinate:NADP+ oxidoreductase | NADPH + H+ + Dihydrodipicolinate ⇌ NADP + tetrahydrodipicolinate | cytosol | 1.3.1.26 | dapB [PA4759] | -
Succinyl-CoA:2,3,4,5-tetrahydropyridine-2,6-dicarboxylate | H2O + Succinyl-CoA + tetrahydrodipicolinate → CoA + N-Succinyl-L-2-amino-6-oxopimelate | cytosol | 2.3.1.117 | dapD [PA3666] | -
N-Succinyl-L-2,6-diaminoheptanedioate:2-ocoglytarate | L-Glutamate + N-Succinyl-L-2-amino-6-oxopimelate ⇌ 2-Oxoglutarate + N-Succinyl-L-2,6-diaminopimelate | cytosol | 2.6.1.17 | (PA0530) or (aruC [PA0895]) or (PA3659) | -
N-Succinyl-LL-2,6-diaminoheptanedioate amidohydrolase | H2O + N-Succinyl-L-2,6-diaminopimelate ⇌ Succinate + LL-2,6-Diaminopimelate | cytosol | 3.5.1.18 | dapE [PA1162] | -
LL-2,6-Diaminoheptanedioate 2-epimerase | LL-2,6-Diaminopimelate ⇌ meso-2,6-Diaminopimelate | cytosol | 5.1.1.7 | dapF [PA5278] | -
meso-2,6-Diaminoheptanedioate carboxy-lyase | H+ + meso-2,6-Diaminopimelate → CO2 + L-Lysine | cytosol | 4.1.1.20 | lysA [PA5277] | -
rxn03012 | L-2-Amino-6-oxopimelate → H2O + H+ + tetrahydrodipicolinate | cytosol | 3.5.99.- | none (spontaneous) | -

Genes: lysA, PA0223, dapA, PA1254, PA4188, dapE, dapF, dapB, dapD, PA0530, aruC, PA3659